Taurine and hypotaurine metabolism in Listeria fleischmannii 1991
Subsystem of 1430899.3 (emmamglass/ProbioticsAndWomensHealth), a genome-scale metabolic model of Listeria fleischmannii 1991. It holds 4 reactions and 4 genes.
The model file names no subsystems; reactions are grouped by the subsystem or pathway that their identifiers have in BiGG, VMH, KEGG or MetaCyc, so a group may be only a fragment of its pathway.
Gene identifiers with a prefix, such as lia:JL58_12545, appear to be sequence matches in KEGG and can belong to other species.

- 3-Sulfinoalanine + H+ => Hypotaurine + CO2 in the cytosol. 3-Sulfino-L-alanine carboxy-lyase (EC 4.1.1.15, 4.1.1.29), encoded by lia:JL58_12545.
- L-Cysteate + H+ => Taurine + CO2 in the cytosol. 3-Sulfo-L-Alanine Carboxy-Lyase (Taurine-Forming) (EC 4.1.1.-, 4.1.1.15, 4.1.1.29), encoded by lia:JL58_12545.
- ATP + Acetate <=> Acetylphosphate + ADP in the cytosol. Acetate Kinase (Ec:2.7.2.1) (EC 2.7.2.15), encoded by lmoq:LM6179_2332 or achr:C2U31_11105.
- Phosphate + Acetyl-CoA <=> CoA + Acetylphosphate in the cytosol. Acetyl-Coa:Phosphate Acetyltransferase (EC 2.3.1.8), encoded by lwe:lwe2124.

Genes: lia:JL58_12545, lmoq:LM6179_2332, achr:C2U31_11105, lwe:lwe2124